One subsystem of bg11-EX_photon_e478.046-control_0h_30Context_Model (extrevaro/e-merlin), a genome-scale metabolic model of an organism or community that the file does not name: 5 reactions and 6 genes.
The model file names no subsystems; reactions are grouped by the subsystem or pathway that their identifiers have in BiGG, VMH, KEGG or MetaCyc, so a group may be only a fragment of its pathway.

reaction | equation | compartment | EC | gene rule | PMID
Adenylyl-sulfate kinase | ATP C10H12N5O13P3 + Adenosine 5'-phosphosulfate → ADP C10H12N5O10P2 + H+ + 3'-Phosphoadenylyl sulfate | cytosol | 2.7.1.25 | SGL_RS03840 | -
Phosphoadenylyl-sulfate reductase (thioredoxin) | 3'-Phosphoadenylyl sulfate + Reduced thioredoxin → 2 H+ + Adenosine 3',5'-bisphosphate + Sulfite + Oxidized thioredoxin | cytosol | 1.8.4.8 | SGL_RS03060 | -
3',5'-bisphosphate nucleotidase | H2O + Adenosine 3',5'-bisphosphate → Phosphate + AMP C10H12N5O7P | cytosol | 3.1.3.7, 3.1.3.97 | SGL_RS16880 | -
Serine O-acetyltransferase | Acetyl-CoA + L-Serine → Coenzyme A + O-Acetyl-L-serine | cytosol | 2.3.1.30 | SGL_RS10115 | -
Cysteine synthase | O-Acetyl-L-serine + Hydrogen sulfide → H+ + Acetate + L-Cysteine | cytosol | 2.5.1.47, 2.5.1.65 | SGL_RS02310 or SGL_RS06370 | -

Genes: SGL_RS03840, SGL_RS02310, SGL_RS06370, SGL_RS03060, SGL_RS10115, SGL_RS16880

Subsystem: Cysteine Metabolism